AGORA2 Acinetobacter baumannii OIFC338: Peptide metabolism
Organism: Acinetobacter baumannii OIFC338
18 reactions and 6 genes.

reaction | equation | compartment | EC | gene rule | PMID
Hydrolysis of L-alanyl-L-aspartate | L-alanyl-L-aspartate + Water <=> L-alanine + L-aspartate | cytosol | 3.4.11.23 | (ACIN7338_RS23825 or ACIN7338_RS18160) or ACIN7338_RS05305 or (ACIN7338_RS22670 or ACIN7338_RS19240) or ACIN7338_RS24090 | -
Hydrolysis of L-alanyl-L-glutamine | L-alanyl-L-glutamine + Water <=> L-alanine + L-glutamine | cytosol | 3.4.11.23 | (ACIN7338_RS23825 or ACIN7338_RS18160) or ACIN7338_RS05305 or (ACIN7338_RS22670 or ACIN7338_RS19240) or ACIN7338_RS24090 | -
Hydrolysis of L-alanyl-L-glutamate | L-alanyl-L-glutamate + Water <=> L-alanine + L-glutamate | cytosol | 3.4.11.23 | (ACIN7338_RS18160 or ACIN7338_RS23825) or ACIN7338_RS05305 or (ACIN7338_RS22670 or ACIN7338_RS19240) or ACIN7338_RS24090 | -
Hydrolysis of L-alanylglycine | L-alanylglycine + Water <=> L-alanine + Glycine | cytosol | 3.4.11.23 | (ACIN7338_RS23825 or ACIN7338_RS18160) or ACIN7338_RS05305 or (ACIN7338_RS22670 or ACIN7338_RS19240) or ACIN7338_RS24090 | -
Hydrolysis of L-alanyl-L-histidine | L-alanyl-L-histidine + Water <=> L-alanine + L-histidine | cytosol | 3.4.11.23 | (ACIN7338_RS23825 or ACIN7338_RS18160) or ACIN7338_RS05305 or (ACIN7338_RS22670 or ACIN7338_RS19240) or ACIN7338_RS24090 | -
Hydrolysis of L-alanyl-L-leucine | L-alanyl-L-leucine + Water <=> L-alanine + L-leucine | cytosol | 3.4.11.23 | (ACIN7338_RS18160 or ACIN7338_RS23825) or ACIN7338_RS05305 or (ACIN7338_RS22670 or ACIN7338_RS19240) or ACIN7338_RS24090 | -
Hydrolysis of L-alanyl-L-threonine | L-alanyl-L-threonine + Water <=> L-alanine + L-threonine | cytosol | 3.4.11.23 | (ACIN7338_RS18160 or ACIN7338_RS23825) or ACIN7338_RS05305 or (ACIN7338_RS22670 or ACIN7338_RS19240) or ACIN7338_RS24090 | -
Hydrolysis of L-methionyl-L-alanine | Water + L-methionyl-L-alanine <=> L-alanine + L-methionine | cytosol | 3.4.11.23 | (ACIN7338_RS18160 or ACIN7338_RS23825) or ACIN7338_RS05305 or (ACIN7338_RS19240 or ACIN7338_RS22670) or ACIN7338_RS24090 | -
Hydrolysis of Glycyl-L-methionine | Glycyl-L-methionine + Water <=> Glycine + L-methionine | cytosol | 3.4.11.23 | (ACIN7338_RS18160 or ACIN7338_RS23825) or ACIN7338_RS05305 or (ACIN7338_RS22670 or ACIN7338_RS19240) or ACIN7338_RS24090 | -
Hydrolysis of Glycyl-L-asparagine | Glycyl-L-asparagine + Water <=> L-asparagine + Glycine | cytosol | 3.4.11.23 | (ACIN7338_RS18160 or ACIN7338_RS23825) or ACIN7338_RS05305 or (ACIN7338_RS19240 or ACIN7338_RS22670) or ACIN7338_RS24090 | -
Hydrolysis of Glycyl-L-aspartate | Glycyl-L-aspartate + Water <=> L-aspartate + Glycine | cytosol | 3.4.11.23 | (ACIN7338_RS18160 or ACIN7338_RS23825) or ACIN7338_RS05305 or (ACIN7338_RS19240 or ACIN7338_RS22670) or ACIN7338_RS24090 | -
Hydrolysis of Glycyl-L-glutamine | Glycyl-L-glutamine + Water <=> L-glutamine + Glycine | cytosol | 3.4.11.23 | (ACIN7338_RS18160 or ACIN7338_RS23825) or ACIN7338_RS05305 or (ACIN7338_RS19240 or ACIN7338_RS22670) or ACIN7338_RS24090 | -
Hydrolysis of Glycyl-L-glutamate | Glycyl-L-glutamate + Water <=> L-glutamate + Glycine | cytosol | 3.4.11.23 | (ACIN7338_RS18160 or ACIN7338_RS23825) or ACIN7338_RS05305 or (ACIN7338_RS19240 or ACIN7338_RS22670) or ACIN7338_RS24090 | -
Hydrolysis of Glycylleucine | Glycylleucine + Water <=> Glycine + L-leucine | cytosol | 3.4.11.2 | (ACIN7338_RS18160 or ACIN7338_RS23825) or ACIN7338_RS05305 or (ACIN7338_RS19240 or ACIN7338_RS22670) or ACIN7338_RS24090 | -
Hydrolysis of Glycylphenylalanine | Glycylphenylalanine + Water <=> Glycine + L-phenylalanine | cytosol | 3.4.11.2 | (ACIN7338_RS18160 or ACIN7338_RS23825) or ACIN7338_RS05305 or (ACIN7338_RS19240 or ACIN7338_RS22670) or ACIN7338_RS24090 | -
Hydrolysis of Prolylglycine | Glycylproline + Water <=> Glycine + L-proline | cytosol | 3.4.13.18 | (ACIN7338_RS18160 or ACIN7338_RS23825) or ACIN7338_RS05305 or (ACIN7338_RS19240 or ACIN7338_RS22670) or ACIN7338_RS24090 | -
Hydrolysis of Glycyl-L-tyrosine | Glycyl-L-tyrosine + Water <=> Glycine + L-tyrosine | cytosol | 3.4.11.23 | (ACIN7338_RS23825 or ACIN7338_RS18160) or ACIN7338_RS05305 or (ACIN7338_RS22670 or ACIN7338_RS19240) or ACIN7338_RS24090 | -
Gly-Cys aminopeptidase | Gly-Cys + Water => L-cysteine + Glycine | cytosol | - | (ACIN7338_RS18160 or ACIN7338_RS23825) or ACIN7338_RS05305 or (ACIN7338_RS19240 or ACIN7338_RS22670) or ACIN7338_RS24090 | -

Genes: ACIN7338_RS23825, ACIN7338_RS18160, ACIN7338_RS05305, ACIN7338_RS22670, ACIN7338_RS19240, ACIN7338_RS24090